Citrate cycle (TCA cycle) in Campylobacter hominis (strain ATCC BAA-381 / LMG 19568 / NCTC 13146 / CH001A)
Subsystem of Path2Models BMID000000141160, a genome-scale metabolic model of Campylobacter hominis (strain ATCC BAA-381 / LMG 19568 / NCTC 13146 / CH001A). It holds 24 reactions and 29 genes.
The model assigns no subsystems; reactions are grouped by the KEGG pathway of their KEGG reaction, so a group may be only a fragment of its pathway. Arrows are two-way because the pipeline did not curate directions.

- H(+) + oxalatosuccinate(3-) ⇌ CO(2) + 2-oxoglutarate in the intracellular. oxalosuccinate carboxy-lyase (2-oxoglutarate-forming) (EC 1.1.1.41, 1.1.1.42, 4.1.1.-), encoded by CHAB381_1135 or MetaCyc_GHCX_1139_MONOMER.
- 2 H(+) + CO(2) + 2 reduced ferredoxin + succinyl-CoA(5-) ⇌ CoA + 2 oxidized ferredoxin + 2-oxoglutarate in the intracellular. 2-oxoglutarate:ferredoxin oxidoreductase (decarboxylating) (EC 1.2.7.3), encoded by CHAB381_1139 or CHAB381_1140 or CHAB381_1141 or CHAB381_1142.
- NAD(+) + isocitrate(3-) ⇌ NADH(2-) + CO(2) + 2-oxoglutarate in the intracellular. Isocitrate:NAD+ oxidoreductase (decarboxylating) (EC 1.1.1.286, 1.1.1.41), encoded by CHAB381_1135.
- 2 H(+) + 2-oxoglutarate + Thiamine diphosphate ⇌ CO(2) + 3-Carboxy-1-hydroxypropyl-ThPP in the intracellular. R00621 (EC 1.2.4.2), encoded by CHAB381_1139 or CHAB381_1140 or CHAB381_1141 or CHAB381_1142.
- [Dihydrolipoyllysine-residue succinyltransferase] S-succinyldihydrolipoyllysine + Thiamine diphosphate ⇌ 3-Carboxy-1-hydroxypropyl-ThPP + Enzyme N6-(lipoyl)lysine in the intracellular. R03316 (EC 1.2.4.2), encoded by CHAB381_1139 or CHAB381_1140 or CHAB381_1141 or CHAB381_1142.
- H(+) + NADH(2-) + Enzyme N6-(lipoyl)lysine ⇌ dihydrolipoylprotein + NAD(+) in the intracellular. enzyme N6-(dihydrolipoyl)lysine:NAD+ oxidoreductase (EC 1.8.1.4), encoded by CHAB381_1139 or CHAB381_1140 or CHAB381_1141 or CHAB381_1142.
- dihydrolipoylprotein + succinyl-CoA(5-) ⇌ CoA + [Dihydrolipoyllysine-residue succinyltransferase] S-succinyldihydrolipoyllysine in the intracellular. succinyl-CoA:enzyme N6-(dihydrolipoyl)lysine S-succinyltransferase (EC 2.3.1.61), encoded by CHAB381_1139 or CHAB381_1140 or CHAB381_1141 or CHAB381_1142.
- H(+) + NADH(2-) + oxaloacetate ⇌ NAD(+) + (S)-malate in the intracellular. (S)-malate:NAD+ oxidoreductase (EC 1.1.1.299, 1.1.1.37, 1.1.1.38), encoded by CHAB381_1136 or MetaCyc_GHCX_1140_MONOMER.
- H2O + fumarate(2-) ⇌ (S)-malate in the intracellular. (S)-malate hydro-lyase (fumarate-forming) (EC 4.2.1.2), encoded by CHAB381_0023 or CHAB381_0024 or MetaCyc_GHCX_24_MONOMER or MetaCyc_GHCX_25_MONOMER.
- CO(2) + ADP + phosphoenolpyruvate ⇌ ATP + oxaloacetate in the intracellular. ATP:oxaloacetate carboxy-lyase (transphosphorylating;phosphoenolpyruvate-forming) (EC 4.1.1.49), encoded by CHAB381_1486 or MetaCyc_GHCX_1490_MONOMER.
- H2O + acetyl-CoA(4-) + oxaloacetate ⇌ H(+) + CoA + citrate in the intracellular. acetyl-CoA:oxaloacetate C-acetyltransferase (thioester-hydrolysing) (EC 2.3.3.1, 2.3.3.3, 4.1.3.7), encoded by CHAB381_1548 or MetaCyc_GHCX_1553_MONOMER.
- H2O + cis-aconitate(3-) ⇌ citrate in the intracellular. citrate hydro-lyase (cis-aconitate-forming) (EC 4.2.1.3, 4.2.1.4), encoded by CHAB381_1421 or MetaCyc_GHCX_1425_MONOMER.
- CoA + citrate + ATP ⇌ acetyl-CoA(4-) + oxaloacetate + ADP + phosphate in the intracellular. acetyl-CoA:oxaloacetate C-acetyltransferase [(pro-S)-carboxymethyl-forming, ADP-phosphorylating] (EC 2.3.3.8, 4.1.3.6), encoded by CHAB381_1548.
- H(+) + CO(2) + reduced ferredoxin + acetyl-CoA(4-) ⇌ CoA + oxidized ferredoxin + pyruvate in the intracellular. pyruvate:ferredoxin 2-oxidoreductase (CoA-acetylating) (EC 1.2.7.-, 1.2.7.1), encoded by CHAB381_1601 or MetaCyc_GHCX_1606_MONOMER.
- pyruvate + ATP + bicarbonate ⇌ H(+) + oxaloacetate + ADP + phosphate in the intracellular. Pyruvate:carbon-dioxide ligase (ADP-forming) (EC 6.4.1.1), encoded by CHAB381_0801 or CHAB381_1620.
- H(+) + oxaloacetate + GTP ⇌ CO(2) + GDP(2-) + phosphoenolpyruvate in the intracellular. GTP:oxaloacetate carboxy-lyase (adding GTP;phosphoenolpyruvate-forming) (EC 4.1.1.32), encoded by CHAB381_1486.
- H(+) + H(+) + pyruvate + Thiamine diphosphate ⇌ CO(2) + 2-Hydroxyethyl-ThPP in the intracellular. pyruvate:thiamin diphosphate acetaldehydetransferase (decarboxylating) (EC 1.2.4.1, 2.2.1.6, 4.1.1.1), encoded by CHAB381_1165 or CHAB381_1166.
- H(+) + CO(2) + phosphoenolpyruvate + IDP ⇌ ITP(3-) + oxaloacetate in the intracellular. ITP:oxaloacetate carboxy-lyase (adding ITP; phosphoenolpyruvate-forming) (EC 4.1.1.32, 4.1.1.49), encoded by CHAB381_1486.
- H(+) + phosphate + IDP + succinyl-CoA(5-) ⇌ CoA + succinate(2-) + ITP(3-) in the intracellular. Succinate:CoA ligase (IDP-forming) (EC 6.2.1.4), encoded by CHAB381_1137 or CHAB381_1138.
- ADP + phosphate + succinyl-CoA(5-) ⇌ CoA + succinate(2-) + ATP in the intracellular. Succinate:CoA ligase (ADP-forming) (EC 6.2.1.4, 6.2.1.5), encoded by CHAB381_1137 or CHAB381_1138.
- H(+) + CoA + succinate(2-) + GTP ⇌ GDP(2-) + phosphate + succinyl-CoA(5-) in the intracellular. Succinate:CoA ligase (GDP-forming) (EC 6.2.1.4), encoded by CHAB381_1137 or CHAB381_1138.
- succinate(2-) + Ubiquinone ⇌ Ubiquinol + fumarate(2-) in the intracellular. Succinate:ubiquinone oxidoreductase (EC 1.3.5.1), encoded by CHAB381_0856 or CHAB381_0857 or CHAB381_0858.
- H(+) + oxalatosuccinate(3-) + NADPH ⇌ NADP(+) + isocitrate(3-) in the intracellular. Isocitrate:NADP+ oxidoreductase (EC 1.1.1.42), encoded by CHAB381_1135.
- H2O + cis-aconitate(3-) ⇌ isocitrate(3-) in the intracellular. isocitrate hydro-lyase (cis-aconitate-forming) (EC 4.2.1.3), encoded by CHAB381_1421.

Genes: CHAB381_1486, MetaCyc_GHCX_1490_MONOMER, CHAB381_1139, CHAB381_1140, CHAB381_1141, CHAB381_1142, CHAB381_1137, CHAB381_1138, CHAB381_1135, MetaCyc_GHCX_1139_MONOMER, CHAB381_0023, CHAB381_0024, MetaCyc_GHCX_24_MONOMER, MetaCyc_GHCX_25_MONOMER, CHAB381_1421, MetaCyc_GHCX_1425_MONOMER, CHAB381_1548, MetaCyc_GHCX_1553_MONOMER, CHAB381_1136, MetaCyc_GHCX_1140_MONOMER, CHAB381_0801, CHAB381_1620, CHAB381_1165, CHAB381_1166, CHAB381_0856, CHAB381_0857, CHAB381_0858, CHAB381_1601, MetaCyc_GHCX_1606_MONOMER